Cysteine and methionine metabolism in Lactiplantibacillus plantarum
Subsystem of Lactobacillus plantarum strain Nizo2260 (Tjmoutinho/Lactobacillus), a genome-scale metabolic model of Lactiplantibacillus plantarum. It holds 17 reactions and 18 genes.
The model file names no subsystems; reactions are grouped by the subsystem or pathway that their identifiers have in BiGG, VMH, KEGG or MetaCyc, so a group may be only a fragment of its pathway.

1. acetyl-CoA:L-serine O-acetyltransferase, EC 2.3.1.30
   Acetyl-CoA + L-Serine => CoA + O-Acetyl-L-serine  (cytosol)
   Genes: 1590_._235_._peg_._1925

2. Methylthioadenosine methylthioribohydrolase, EC 3.2.2.16, 3.2.2.9
   H2O + 5-Methylthioadenosine <=> Adenine + 5-Methylthio-D-ribose  (cytosol)
   Genes: 1590_._235_._peg_._2045 and 1590_._235_._peg_._2045

3. S-Adenosyl-L-homocysteine homocysteinylribohydrolase, EC 3.2.2.9
   H2O + S-Adenosyl-homocysteine <=> Adenine + S-Ribosylhomocysteine  (cytosol)
   Genes: 1590_._235_._peg_._2045 and 1590_._235_._peg_._2045

4. L-Cysteine hydrogen-sulfide-lyase (deaminating; pyruvate-forming), EC 4.1.99.1, 4.4.1.1, 4.4.1.28
   H2O + L-Cysteine => NH3 + Pyruvate + H+ + H2S  (cytosol)
   Genes: 1590_._235_._peg_._1926

5. O4-succinyl-L-homoserine:hydrogen sulfide S-(3-amino-3-carboxypropyl)transferase, EC 2.5.1.-, 2.5.1.48
   H2S + O-Succinyl-L-homoserine => Succinate + Homocysteine  (cytosol)
   Genes: 1590_._235_._peg_._2284

6. S-Adenosyl-L-methionine:L-homocysteine S-methyltransferase, EC 2.1.1.10
   S-Adenosyl-L-methionine + Homocysteine => S-Adenosyl-homocysteine + L-Methionine + H+  (cytosol)
   Genes: 1590_._235_._peg_._472

7. S-Adenosyl-L-homocysteine hydrolase, EC 3.3.1.1
   H2O + S-Adenosyl-homocysteine <=> Homocysteine + Adenosine  (cytosol)
   Genes: 1590_._235_._peg_._139

8. 5-Methyltetrahydropteroyltri-L-glutamate:L-homocysteine S-methyltransferase, EC 2.1.1.14
   Homocysteine + 5-Methyltetrahydropteroyltri-L-glutamate <=> L-Methionine + Tetrahydropteroyltri-L-glutamate  (cytosol)
   Genes: 1590_._235_._peg_._364 or 1590_._235_._peg_._966

9. ATP:L-methionine S-adenosyltransferase, EC 2.5.1.6
   H2O + ATP + L-Methionine => Phosphate + PPi + S-Adenosyl-L-methionine + H+  (cytosol)
   Genes: 1590_._235_._peg_._469

10. 2-keto-4-methylthiobutyrate transamination, EC 2.6.1.5, 2.6.1.57
   L-Glutamate + 4-methylthio 2-oxobutyrate <=> 2-Oxoglutarate + L-Methionine  (cytosol)
   Genes: 1590_._235_._peg_._3078

11. O-acetyl-L-homoserine:hydrogen sulfide S-(3-amino-3-carboxypropyl)transferase, EC 2.5.1.49, 4.2.99.10
   H2S + O-Acetyl-L-homoserine => Acetate + Homocysteine  (cytosol)
   Genes: 1590_._235_._peg_._2284

12. O-Acetyl-L-homoserine succinate-lyase (adding cysteine), EC 2.5.1.48
   L-Cysteine + O-Acetyl-L-homoserine <=> Acetate + H+ + Cystathionine  (cytosol)
   Genes: 1590_._235_._peg_._2360

13. Acetyl-CoA:L-homoserine O-acetyltransferase, EC 2.3.1.31
   Acetyl-CoA + L-Homoserine <=> CoA + O-Acetyl-L-homoserine  (cytosol)
   Genes: 1590_._235_._peg_._2929

14. O-acetyl-L-homoserine acetate-lyase (L-homocysteine forming)
   H2S2O3 + O-Acetyl-L-homoserine + trdrd => Acetate + H+ + Sulfite + Homocysteine + trdox  (cytosol)
   Genes: 1590_._235_._peg_._2284

15. 3-Mercaptolactate:NAD+ oxidoreductase, EC 1.1.1.27
   NAD + 3-Mercaptolactate <=> NADH + H+ + Mercaptopyruvate  (cytosol)
   Genes: 1590_._235_._peg_._2919 or 1590_._235_._peg_._3069 or 1590_._235_._peg_._3099 or 1590_._235_._peg_._602 or 1590_._235_._peg_._717

16. Succinyl-CoA:L-homoserine O-succinyltransferase, EC 2.3.1.46
   Succinyl-CoA + L-Homoserine => CoA + O-Succinyl-L-homoserine  (cytosol)
   Genes: 1590_._235_._peg_._2285

17. O-Succinyl-L-homoserine succinate-lyase (deaminating; 2-oxobutanoate-forming), EC 2.5.1.48, 4.3.1.-
   H2O + O-Succinyl-L-homoserine => NH3 + Succinate + H+ + 2-Oxobutyrate  (cytosol)
   Genes: 1590_._235_._peg_._2360

Genes: 1590_._235_._peg_._1925, 1590_._235_._peg_._2045, 1590_._235_._peg_._472, 1590_._235_._peg_._2284, 1590_._235_._peg_._364, 1590_._235_._peg_._966, 1590_._235_._peg_._1926, 1590_._235_._peg_._469, 1590_._235_._peg_._2360, 1590_._235_._peg_._2929, 1590_._235_._peg_._2919, 1590_._235_._peg_._3069, 1590_._235_._peg_._3099, 1590_._235_._peg_._602, 1590_._235_._peg_._717, 1590_._235_._peg_._3078, 1590_._235_._peg_._139, 1590_._235_._peg_._2285